One subsystem of AGORA 1.03 Varibaculum cambriense DSM 15806, a genome-scale metabolic model of Varibaculum cambriense DSM 15806: 5 reactions and 6 genes.

- L-arabinitol + NADP+ ⇌ L-arabinose + H+ + NADPH in the cytosol. L-arabinitol:NADP oxidoreductase, encoded by g.207318.CDS.874.
- L-arabinose ⇌ L-Ribulose in the cytosol. L-arabinose isomerase (EC 5.3.1.4, 5.3.1.5), encoded by g.207318.CDS.1395 or g.207318.CDS.33.
- D-ribulose → D-Arabinose in the cytosol. Ribulose isomerase, irreversible, encoded by unknown gene.
- L-Ribulose 5-phosphate ⇌ D-xylulose 5-phosphate(2-) in the cytosol. L-ribulose-phosphate 4-epimerase (EC 5.1.3.4), encoded by g.207318.CDS.1430 or g.207318.CDS.1008.
- aldehydo-D-xylose ⇌ D-xylulose in the cytosol. xylose isomerase (EC 5.3.1.5), encoded by g.207318.CDS.181.

Subsystem: Pentose and glucuronate interconversions